Drug metabolism in Homo sapiens (part 3 of 4)
Subsystem of blankName (saracardoso/Metabolic_Models), a genome-scale metabolic model of Homo sapiens. It holds 572 reactions and 55 genes.

- 3'-hydroxy-simvastatin-lactone form [endoplasmic reticulum] => 3'-hydroxy-simvastatin-lactone form [cytosol]. 3HSMVitr, no gene assigned. Closed in the default model.
- H+ + NADPH + O2 + acetaminophen/paracetamol => H2O + NADP+ + 3-hydroxy-acetaminophen in the endoplasmic reticulum. oxidation of acetaminophen to 3-OH-acetaminophen in hepatocytes (EC 1.14.13.-), encoded by CYP2E1 or CYP2A6. PMID 11095574. Closed in the default model.
- ATP [cytosol] + H2O [cytosol] + 4-beta-OH-gliclazide [cytosol] => ADP [cytosol] + H+ [cytosol] + Pi [cytosol] + 4-beta-OH-gliclazide [extracellular]. excretion of 4-beta-OH-gliclazide into bile, no gene assigned. PMID 1794262. Closed in the default model.
- H+ + NADPH + O2 + Gliclazide => H2O + NADP+ + 4-beta-OH-gliclazide in the endoplasmic reticulum. oxidation of gliclazide to 4-beta-OH-gliclazide in hepatocytes, no gene assigned. PMID 18204476, 1794262, 17517049, 8825191, 3984386. Closed in the default model.
- 4-beta-OH-gliclazide [endoplasmic reticulum] => 4-beta-OH-gliclazide [cytosol]. 4BHGLZitr, no gene assigned. Closed in the default model.
- 4-beta-OH-gliclazide [cytosol] => 4-beta-OH-gliclazide [extracellular]. excretion of 4-beta-OH-gliclazide into hepatic vein, no gene assigned. PMID 8825191. Closed in the default model.
- H+ + NADPH + O2 + atorvastatin-acid => H2O + NADP+ + 4-hydroxy-atorvastatin-acid / para-hydroxy-atorvastatin acid in the endoplasmic reticulum. oxidation of atorvastatin acid to 4-hydroxy-atorvastatin-acid in hepatocytes (EC 1.14.13.-, 1.14.14.1), encoded by CYP3A5 or CYP2C8 or CYP3A4. PMID 14531725, 9804052, 12036392, 15998357, 16388406, 18720283. Closed in the default model.
- 4-hydroxy-atorvastatin-acid / para-hydroxy-atorvastatin acid [endoplasmic reticulum] => 4-hydroxy-atorvastatin-acid / para-hydroxy-atorvastatin acid [cytosol]. 4HATVACIDitr, no gene assigned. Closed in the default model.
- ATP [cytosol] + H2O [cytosol] + 4-hydroxy-atorvastatin-acid / para-hydroxy-atorvastatin acid [cytosol] => ADP [cytosol] + H+ [cytosol] + Pi [cytosol] + 4-hydroxy-atorvastatin-acid / para-hydroxy-atorvastatin acid [extracellular]. efflux of 4-hydroxy-atorvastatin-acid into bile, encoded by ABCC2 or ABCB1. PMID 17470524, 16258024. Closed in the default model.
- HCO3- [cytosol] + 4-hydroxy-atorvastatin-acid / para-hydroxy-atorvastatin acid [extracellular] => HCO3- [extracellular] + 4-hydroxy-atorvastatin-acid / para-hydroxy-atorvastatin acid [cytosol]. uptake of 4-hydroxy-atorvastatin-acid into hepatocytes, encoded by SLCO1B1 or SLCO2B1. Closed in the default model.
- 4-hydroxy-atorvastatin-acid / para-hydroxy-atorvastatin acid [cytosol] => 4-hydroxy-atorvastatin-acid / para-hydroxy-atorvastatin acid [extracellular]. efflux of 4-hydroxy-atorvastatin-acid into portal blood, no gene assigned. PMID 14531725, 9804052, 12036392, 18720283. Closed in the default model.
- ATP + 4-hydroxy-atorvastatin-acid / para-hydroxy-atorvastatin acid => AMP + PPi + 4-hydroxy-atorvastatin-lactone / para-hydroxy-atorvastatin lactone in the cytosol. conversion of 4-hydroxy-atorvastatin-lactone to its acid form in hepatocytes, no gene assigned. PMID 11038166, 14531725, 11950779. Closed in the default model.
- H2O + 4-hydroxy-atorvastatin-lactone / para-hydroxy-atorvastatin lactone => H+ + 4-hydroxy-atorvastatin-acid / para-hydroxy-atorvastatin acid in the cytosol. conversion of 4-hydroxy-atorvastatin-lactone to its acid form in hepatocytes (EC 3.1.1.2), encoded by PON3. PMID 11038166, 14531725, 11950779. Closed in the default model.
- ATP [cytosol] + H2O [cytosol] + 4-hydroxy-atorvastatin-lactone / para-hydroxy-atorvastatin lactone [cytosol] => ADP [cytosol] + H+ [cytosol] + Pi [cytosol] + 4-hydroxy-atorvastatin-lactone / para-hydroxy-atorvastatin lactone [extracellular]. efflux of 4-hydroxy-atorvastatin-lactone into bile, encoded by ABCC2 or ABCB1. PMID 17470524, 16258024. Closed in the default model.
- HCO3- [cytosol] + 4-hydroxy-atorvastatin-lactone / para-hydroxy-atorvastatin lactone [extracellular] => HCO3- [extracellular] + 4-hydroxy-atorvastatin-lactone / para-hydroxy-atorvastatin lactone [cytosol]. uptake of 4-hydroxy-atorvastatin-lactone into hepatocytes, encoded by SLCO1B1 or SLCO2B1. Closed in the default model.
- 4-hydroxy-atorvastatin-lactone / para-hydroxy-atorvastatin lactone [cytosol] => 4-hydroxy-atorvastatin-lactone / para-hydroxy-atorvastatin lactone [extracellular]. efflux of 4-hydroxy-atorvastatin-lactone into portal blood, no gene assigned. PMID 14531725, 9804052, 12036392, 18720283. Closed in the default model.
- H+ + NADPH + O2 + atorvastatin-lactone => H2O + NADP+ + 4-hydroxy-atorvastatin-lactone / para-hydroxy-atorvastatin lactone in the endoplasmic reticulum. oxidation of atorvastatin lactone to 4-hydroxy-atorvastatin-lactone in hepatocytes (EC 1.14.13.-, 1.14.14.1), encoded by CYP3A5 or CYP3A4. PMID 14531725, 9804052, 12036392, 15998357, 16388406, 18720283. Closed in the default model.
- 4-hydroxy-atorvastatin-lactone / para-hydroxy-atorvastatin lactone [endoplasmic reticulum] => 4-hydroxy-atorvastatin-lactone / para-hydroxy-atorvastatin lactone [cytosol]. 4HATVLACitr, no gene assigned. Closed in the default model.
- 4-OH-midazolam-glucuronide [cytosol] => 4-OH-midazolam-glucuronide [extracellular]. efflux of 4-OH-midazolam-glucuronide into hepatic vein, no gene assigned. PMID 18256203, 7199324. Closed in the default model.
- UDP-glucuronate + 4-OH-midazolam => H+ + UDP + 4-OH-midazolam-glucuronide in the endoplasmic reticulum. glucuronidation of 4-OH-midazolam in enterocytes, encoded by UGT2B4 or UGT2B7 or UGT1A4. PMID 8689807, 3196361, 8185679, 18256203, 17998299. Closed in the default model.
- 4-OH-midazolam-glucuronide [endoplasmic reticulum] => 4-OH-midazolam-glucuronide [cytosol]. 4HMDGLUCitr, no gene assigned. Closed in the default model.
- H+ + NADPH + O2 + Midazolam => H2O + NADP+ + 4-OH-midazolam in the endoplasmic reticulum. oxidation of midazolam to 4-OH-midazolam in hepatocytes (EC 1.14.13.-, 1.14.14.1), encoded by CYP3A5 or CYP3A4. PMID 8689807, 3196361, 8185679, 18256203, 17635335. Closed in the default model.
- 4-OH-midazolam [endoplasmic reticulum] => 4-OH-midazolam [cytosol]. 4OHMDZitr, no gene assigned. Closed in the default model.
- 4-OH-midazolam [cytosol] => 4-OH-midazolam [extracellular]. efflux of 4-OH-midazolam into hepatic vein, no gene assigned. PMID 18256203, 7199324. Closed in the default model.
- UDP-glucuronate + 5-hydroxy-fluvastatin => H+ + UDP + 5-hydroxy-fluvastatin-glucuronide in the endoplasmic reticulum. glucuronidation of 5-hydroxy-fluvastatin, no gene assigned. PMID 8104114. Closed in the default model.
- H+ + NADPH + O2 + fluvastatin => H2O + NADP+ + 5-hydroxy-fluvastatin in the endoplasmic reticulum. oxidation of fluvastatin to 5-hydroxy-fluvastatin in hepatocytes (EC 1.14.13.-, 1.14.14.1), encoded by CYP2D6 or CYP2C9 or CYP2C8 or CYP3A4. PMID 10064574, 11368292, 8104114, 9804052. Closed in the default model.
- UDP-glucuronate + 5-hydroxy-fluvastatin => H+ + UDP + 6-hydroxy-fluvastatin-glucuronide in the endoplasmic reticulum. glucuronidation of 6-hydroxy-fluvastatin, no gene assigned. PMID 8104114. Closed in the default model.
- 5-hydroxy-fluvastatin [endoplasmic reticulum] => 5-hydroxy-fluvastatin [cytosol]. 5OHFVSitr, no gene assigned. Closed in the default model.
- ATP [cytosol] + H2O [cytosol] + 5-hydroxy-fluvastatin [cytosol] => ADP [cytosol] + H+ [cytosol] + Pi [cytosol] + 5-hydroxy-fluvastatin [extracellular]. efflux of 5-hydroxy-fluvastatin into bile for excretion into faeces, no gene assigned. Closed in the default model.
- ATP [cytosol] + H2O [cytosol] + 6-alpha-OH-gliclazide [cytosol] => ADP [cytosol] + H+ [cytosol] + Pi [cytosol] + 6-alpha-OH-gliclazide [extracellular]. excretion of 6-alpha-OH-gliclazide into bile, no gene assigned. PMID 1794262. Closed in the default model.
- H+ + NADPH + O2 + Gliclazide => H2O + NADP+ + 6-alpha-OH-gliclazide in the endoplasmic reticulum. oxidation of gliclazide to 6-alpha-OH-gliclazide in hepatocytes, no gene assigned. PMID 18204476, 1794262, 17517049, 8825191, 3984386. Closed in the default model.
- 6-alpha-OH-gliclazide [endoplasmic reticulum] => 6-alpha-OH-gliclazide [cytosol]. 6AHGLZitr, no gene assigned. Closed in the default model.
- 6-alpha-OH-gliclazide [cytosol] => 6-alpha-OH-gliclazide [extracellular]. excretion of 6-alpha-OH-gliclazide into hepatic vein, no gene assigned. PMID 8825191. Closed in the default model.
- ATP [cytosol] + H2O [cytosol] + 6-beta-OH-gliclazide [cytosol] => ADP [cytosol] + H+ [cytosol] + Pi [cytosol] + 6-beta-OH-gliclazide [extracellular]. excretion of 6-beta-OH-gliclazide into bile, no gene assigned. PMID 1794262. Closed in the default model.
- ATP [cytosol] + H2O [cytosol] + 6-beta-OH-gliclazide-glucuronide [cytosol] => ADP [cytosol] + H+ [cytosol] + Pi [cytosol] + 6-beta-OH-gliclazide-glucuronide [extracellular]. excretion of 6-beta-OH-gliclazide-glucuronide into bile, no gene assigned. PMID 1794262. Closed in the default model.
- UDP-glucuronate + 6-beta-OH-gliclazide => H+ + UDP + 6-beta-OH-gliclazide-glucuronide in the endoplasmic reticulum. glucuronidation of 6-beta-OH-gliclazide-glucuronide in hepatocytes, no gene assigned. PMID 3984386. Closed in the default model.
- 6-beta-OH-gliclazide-glucuronide [endoplasmic reticulum] => 6-beta-OH-gliclazide-glucuronide [cytosol]. 6BHGLZGLCitr, no gene assigned. Closed in the default model.
- 6-beta-OH-gliclazide-glucuronide [cytosol] => 6-beta-OH-gliclazide-glucuronide [extracellular]. excretion of 6-beta-OH-gliclazide-glucuronide into hepatic vein, no gene assigned. PMID 8825191. Closed in the default model.
- H+ + NADPH + O2 + Gliclazide => H2O + NADP+ + 6-beta-OH-gliclazide in the endoplasmic reticulum. oxidation of gliclazide to 6-beta-OH-gliclazide in hepatocytes (EC 1.14.13.-, 1.14.14.1), encoded by CYP2D6 or CYP2C9 or CYP2C8 or CYP2C19. PMID 18204476, 1794262, 17517049, 8825191, 3984386. Closed in the default model.
- 6-beta-OH-gliclazide [endoplasmic reticulum] => 6-beta-OH-gliclazide [cytosol]. 6BHGLZitr, no gene assigned. Closed in the default model.
- 6-beta-OH-gliclazide [cytosol] => 6-beta-OH-gliclazide [extracellular]. excretion of 6-beta-OH-gliclazide into hepatic vein, no gene assigned. PMID 8825191. Closed in the default model.
- NADPH + 2 O2 + 6'-exomethylene-simvastatin-lactone form => H2O2 + NADP+ + 6'-beta-carboxy-simvastatin-lactone form in the endoplasmic reticulum. oxidation of 6-exomethylene simvastatin to 6-beta-hydroxy carboxy simvastatin lactone form (EC 1.14.13.-, 1.14.14.1), encoded by CYP2D6 or CYP3A5 or CYP2C8 or CYP3A4. PMID 9321523, 9804052, 1976071, 1971563, 15998357, 9217719, 16388406. Closed in the default model.
- H+ + H2O + NADPH + O2 + 6'-exomethylene-simvastatin-lactone form => H2O2 + NADP+ + 6'-beta-hydroxy-methyl-simvastatin-lactone form in the endoplasmic reticulum. oxidation of 6-exomethylene simvastatin to 6-beta-hydroxy methyl simvastatin (EC 1.14.13.-, 1.14.14.1), encoded by CYP2D6 or CYP3A5 or CYP2C8 or CYP3A4. PMID 9321523, 9804052, 1976071, 1971563, 15998357, 9217719, 16388406. Closed in the default model.
- H2O + 6'-beta-hydroxy simvastatin lactone => H+ + 6'-beta-hydroxy simvastatin acid in the cytosol. conversion of 6-beta-hydroxy simvastatin lactone to acid form (EC 3.1.1.2), encoded by PON3. PMID 1976071, 9321523. Closed in the default model.
- ATP [cytosol] + H2O [cytosol] + 6'-beta-hydroxy simvastatin acid [cytosol] => ADP [cytosol] + H+ [cytosol] + Pi [cytosol] + 6'-beta-hydroxy simvastatin acid [extracellular]. efflux of 6-beta-hydroxy simvastatin acid into bile, no gene assigned. Closed in the default model.
- H+ + NADPH + O2 + simvastatin lactone form => H2O + NADP+ + 6'-beta-hydroxy simvastatin lactone in the endoplasmic reticulum. oxidation of simvastatin to 6-beta-hydroxy simvastatin (EC 1.14.13.-, 1.14.14.1), encoded by CYP2D6 or CYP3A5 or CYP2C8 or CYP3A4. PMID 9321523, 9804052, 1976071, 1971563, 15998357, 9217719, 16388406. Closed in the default model.
- 6'-beta-hydroxy simvastatin lactone [endoplasmic reticulum] => 6'-beta-hydroxy simvastatin lactone [cytosol]. 6HSMVitr, no gene assigned. Closed in the default model.
- H+ + NADPH + O2 + simvastatin lactone form => 2 H2O + NADP+ + 6'-exomethylene-simvastatin-lactone form in the endoplasmic reticulum. oxidation of simvastatin to 6-exomethylene lactone form (EC 1.14.13.-, 1.14.14.1), encoded by CYP2D6 or CYP3A5 or CYP2C8 or CYP3A4. PMID 9321523, 9804052, 1976071, 1971563, 15998357, 9217719, 16388406. Closed in the default model.
- H+ + NADPH + O2 + fluvastatin => H2O + NADP+ + 6-hydroxy-fluvastatin in the endoplasmic reticulum. oxidation of fluvastatin to 6-hydroxy-fluvastatin in hepatocytes (EC 1.14.13.-), encoded by CYP2C9. PMID 10064574, 11368292, 8104114, 9804052. Closed in the default model.
- ATP [cytosol] + H2O [cytosol] + 7-alpha-OH-gliclazide [cytosol] => ADP [cytosol] + H+ [cytosol] + Pi [cytosol] + 7-alpha-OH-gliclazide [extracellular]. excretion of 7-alpha-OH-gliclazide into bile, no gene assigned. PMID 1794262. Closed in the default model.
- H+ + NADPH + O2 + Gliclazide => H2O + NADP+ + 7-alpha-OH-gliclazide in the endoplasmic reticulum. oxidation of gliclazide to 7-alpha-OH-gliclazide in hepatocytes, no gene assigned. PMID 18204476, 1794262, 17517049, 8825191, 3984386. Closed in the default model.
- 7-alpha-OH-gliclazide [endoplasmic reticulum] => 7-alpha-OH-gliclazide [cytosol]. 7AHGLZitr, no gene assigned. Closed in the default model.
- 7-alpha-OH-gliclazide [cytosol] => 7-alpha-OH-gliclazide [extracellular]. excretion of 7-alpha-OH-gliclazide into hepatic vein, no gene assigned. PMID 8825191. Closed in the default model.
- ATP [cytosol] + H2O [cytosol] + 7-beta-OH-gliclazide [cytosol] => ADP [cytosol] + H+ [cytosol] + Pi [cytosol] + 7-beta-OH-gliclazide [extracellular]. excretion of 7-beta-OH-gliclazide into bile, no gene assigned. PMID 1794262. Closed in the default model.
- ATP [cytosol] + H2O [cytosol] + 7-beta-OH-gliclazide-glucuronide [cytosol] => ADP [cytosol] + H+ [cytosol] + Pi [cytosol] + 7-beta-OH-gliclazide-glucuronide [extracellular]. excretion of 7-beta-OH-gliclazide-glucuronide into bile, no gene assigned. PMID 1794262. Closed in the default model.
- UDP-glucuronate + 7-beta-OH-gliclazide => H+ + UDP + 7-beta-OH-gliclazide-glucuronide in the endoplasmic reticulum. glucuronidation of 7-beta-OH-gliclazide-glucuronide in hepatocytes, no gene assigned. PMID 3984386. Closed in the default model.
- 7-beta-OH-gliclazide-glucuronide [endoplasmic reticulum] => 7-beta-OH-gliclazide-glucuronide [cytosol]. 7BHGLZGLCitr, no gene assigned. Closed in the default model.
- 7-beta-OH-gliclazide-glucuronide [cytosol] => 7-beta-OH-gliclazide-glucuronide [extracellular]. excretion of 7-beta-OH-gliclazide-glucuronide into hepatic vein, no gene assigned. PMID 8825191. Closed in the default model.
- H+ + NADPH + O2 + Gliclazide => H2O + NADP+ + 7-beta-OH-gliclazide in the endoplasmic reticulum. oxidation of gliclazide to 7-beta-OH-gliclazide in hepatocytes (EC 1.14.13.-, 1.14.14.1), encoded by CYP2C9 or CYP2C8 or CYP2C19. PMID 18204476, 1794262, 17517049, 8825191, 3984386. Closed in the default model.
- 7-beta-OH-gliclazide [endoplasmic reticulum] => 7-beta-OH-gliclazide [cytosol]. 7BHGLZitr, no gene assigned. Closed in the default model.
- 7-beta-OH-gliclazide [cytosol] => 7-beta-OH-gliclazide [extracellular]. excretion of 7-beta-OH-gliclazide into hepatic vein, no gene assigned. PMID 8825191. Closed in the default model.
- ATP [cytosol] + H2O [cytosol] + acetaminophen/paracetamol [cytosol] => ADP [cytosol] + H+ [cytosol] + Pi [cytosol] + acetaminophen/paracetamol [extracellular]. efflux of acetaminophen by P-gp from the enterocytes into lumen (EC 3.6.3.44), encoded by ABCB1. PMID 16930294, 20955690. Closed in the default model.
- acetaminophen/paracetamol [extracellular] => acetaminophen/paracetamol [cytosol]. uptake of acetaminophen by enterocytes, no gene assigned. PMID 8165189, 34689. Closed in the default model.
- acetaminophen/paracetamol [cytosol] => acetaminophen/paracetamol [endoplasmic reticulum]. ACMPitr, no gene assigned. Closed in the default model.
- UDP-glucuronate + acetaminophen/paracetamol => H+ + UDP + Acetaminophen glucuronide in the endoplasmic reticulum. glucuronidation of acetaminophen in hepatocytes (EC 2.4.1.17), encoded by UGT1A6 or UGT1A9 or UGT1A1. PMID 11714888, 11215692. Closed in the default model.
- Acetaminophen glucuronide [endoplasmic reticulum] => Acetaminophen glucuronide [cytosol]. ACMPGLUitr, no gene assigned. Closed in the default model.
- ATP [cytosol] + H2O [cytosol] + Acetaminophen glucuronide [cytosol] => ADP [cytosol] + H+ [cytosol] + Pi [cytosol] + Acetaminophen glucuronide [extracellular]. efflux of acetaminophen-glucuronide-conjugate from enterocytes into portal blood, encoded by ABCC3. Closed in the default model.
- ATP [cytosol] + H2O [cytosol] + Acetaminophen glucuronide [extracellular] => ADP [cytosol] + H+ [cytosol] + Pi [cytosol] + Acetaminophen glucuronide [cytosol]. uptake of acetaminophen-glucuronide-conjugate by the hepatocytes, encoded by ABCC3. Closed in the default model.
- H+ + NADPH + O2 + acetaminophen/paracetamol => 2 H2O + NADP+ + NAPQI in the endoplasmic reticulum. NAPQIhr, no gene assigned. Closed in the default model.
- 5 H+ + 6 NADPH + O2 + SAM + NAPQI + PAPS => 5 H2O + 6 NADP+ + SAH + thiomethyl-conjugate-acetaminophen + PAP in the endoplasmic reticulum. TMACMPhr, no gene assigned. Closed in the default model.
- PAP [endoplasmic reticulum] => PAP [cytosol]. PAPitr, no gene assigned. Closed in the default model.
- UDP-glucuronate + thiomethyl-conjugate-acetaminophen => H+ + UDP + glucuronide-thiomethyl-acetaminophen conjugate in the endoplasmic reticulum. glucuronidation of thiomethyl-acetaminophen conjugate in hepatocytes, no gene assigned. PMID 1026559. Closed in the default model.
- H+ + NADPH + O2 + thiomethyl-conjugate-acetaminophen => H2O + NADP+ + thiomethyl-sulphoxide-conjugate-acetaminophen in the endoplasmic reticulum. formation of thiomethyl-sulphoxide-conjugate of acetaminophen in hepatocytes, no gene assigned. PMID 11215692. Closed in the default model.
- UDP-glucuronate + thiomethyl-sulphoxide-conjugate-acetaminophen => H+ + UDP + thiomethyl-sulphoxide-acetaminophen-glucuronide in the endoplasmic reticulum. glucuronidation of thiomethyl-sulphoxide-conjugate of acetaminophen in hepatocytes, no gene assigned. PMID 1026559. Closed in the default model.
- thiomethyl-sulphoxide-conjugate-acetaminophen [endoplasmic reticulum] => thiomethyl-sulphoxide-conjugate-acetaminophen [cytosol]. THSACMPitr, no gene assigned. Closed in the default model.
- thiomethyl-conjugate-acetaminophen [endoplasmic reticulum] => thiomethyl-conjugate-acetaminophen [cytosol]. TMACMPitr, no gene assigned. Closed in the default model.
- ATP [cytosol] + H2O [cytosol] + acetaminophen/paracetamol [extracellular] => ADP [cytosol] + H+ [cytosol] + Pi [cytosol] + acetaminophen/paracetamol [cytosol]. uptake of acetaminophen by the hepatocytes, encoded by ABCC3. Closed in the default model.
- acetaminophen-glutathione-conjugate [extracellular] => acetaminophen-glutathione-conjugate [cytosol]. uptake of acetaminophen-glutathione-conjugate into the enterocytes, no gene assigned. PMID 533560. Closed in the default model.
- ATP [cytosol] + H2O [cytosol] + acetaminophen-glutathione-conjugate [cytosol] => ADP [cytosol] + H+ [cytosol] + Pi [cytosol] + acetaminophen-glutathione-conjugate [extracellular]. efflux of acetaminophen-glutathione-conjugate from enterocytes into portal blood, encoded by ABCC3. Closed in the default model.
- ATP [cytosol] + H2O [cytosol] + acetaminophen-glutathione-conjugate [extracellular] => ADP [cytosol] + H+ [cytosol] + Pi [cytosol] + acetaminophen-glutathione-conjugate [cytosol]. uptake of acetaminophen-glutathione-conjugate by the hepatocytes, encoded by ABCC3. Closed in the default model.
- acetaminophen-glutathione-conjugate [cytosol] => acetaminophen-glutathione-conjugate [endoplasmic reticulum]. ACMPGLUTitr, no gene assigned. Closed in the default model.
- acetaminophen-glutathione-conjugate => glutamate + cysteine-conjugate-acetaminophen + glycine in the endoplasmic reticulum. ACMPGLUTTRsc, no gene assigned. Closed in the default model.
- glycine [endoplasmic reticulum] => glycine [cytosol]. GLYitr, no gene assigned. Closed in the default model.
- cysteine-conjugate-acetaminophen [endoplasmic reticulum] => cysteine-conjugate-acetaminophen [cytosol]. CYSACMPitr, no gene assigned. Closed in the default model.
- acetyl-CoA + cysteine-conjugate-acetaminophen => CoA + H+ + acetaminophen-mercapturate-conjugate/N-acetyl-cysteine-acetaminophen in the cytosol. acetylation of cysteine-conjugate-acetaminophen in hepatocytes, no gene assigned. PMID 11215692. Closed in the default model.
- ATP [cytosol] + H2O [cytosol] + acetaminophen-mercapturate-conjugate/N-acetyl-cysteine-acetaminophen [cytosol] => ADP [cytosol] + H+ [cytosol] + Pi [cytosol] + acetaminophen-mercapturate-conjugate/N-acetyl-cysteine-acetaminophen [extracellular]. efflux of acetaminophen-mercapturate-conjugate from enterocytes into portal blood, encoded by ABCC3. Closed in the default model.
- ATP [cytosol] + H2O [cytosol] + acetaminophen-mercapturate-conjugate/N-acetyl-cysteine-acetaminophen [extracellular] => ADP [cytosol] + H+ [cytosol] + Pi [cytosol] + acetaminophen-mercapturate-conjugate/N-acetyl-cysteine-acetaminophen [cytosol]. uptake of acetaminophen-mercapturate-conjugate by the hepatocytes, encoded by ABCC3. Closed in the default model.
- ATP [cytosol] + H2O [cytosol] + cysteine-conjugate-acetaminophen [cytosol] => ADP [cytosol] + H+ [cytosol] + Pi [cytosol] + cysteine-conjugate-acetaminophen [extracellular]. efflux of cysteine-conjugate-acetaminophen into hepatic vein, no gene assigned. PMID 1026559, 11215692. Closed in the default model.
- H+ + NADPH + O2 + AM1 (cyclosporine) => H2O + NADP+ + AM19 (cyclosporine) in the endoplasmic reticulum. alternative pathway for formation of AM19 from AM1 in hepatocytes (EC 1.14.13.-, 1.14.14.1), encoded by CYP3A5 or CYP3A4. PMID 8595701. Closed in the default model.
- AM19 (cyclosporine) [endoplasmic reticulum] => AM19 (cyclosporine) [cytosol]. AM19CSitr, no gene assigned. Closed in the default model.
- ATP [cytosol] + H2O [cytosol] + AM19 (cyclosporine) [cytosol] => ADP [cytosol] + H+ [cytosol] + Pi [cytosol] + AM19 (cyclosporine) [extracellular]. efflux of AM19-cyclosporine into bile, no gene assigned. PMID 8361996, 8595701, 3276417, 1788988. Closed in the default model.
- AM19 (cyclosporine) [cytosol] => AM19 (cyclosporine) [extracellular]. efflux of AM19-cyclosporine into hepatic vein, no gene assigned. PMID 8361996, 8595701, 3276417, 1788988. Closed in the default model.
- H+ + NADPH + O2 + AM9 (cyclosporine) => H2O + NADP+ + AM19 (cyclosporine) in the endoplasmic reticulum. oxidation of AM9 to AM19 (cyclosporine) in hepatocytes, no gene assigned. PMID 8361996, 2568911, 10503812. Closed in the default model.
- H+ + SAH + AM1A (cyclosporine) => SAM + AM1A4N (cyclosporine) in the cytosol. demethylation of AM1A to AM1A4N in hepatocytes, no gene assigned. PMID 8361996, 2568911, 10503812. Closed in the default model.
- ATP [cytosol] + H2O [cytosol] + AM1A4N (cyclosporine) [cytosol] => ADP [cytosol] + H+ [cytosol] + Pi [cytosol] + AM1A4N (cyclosporine) [extracellular]. efflux of AM1A4N-cyclosporine into bile, no gene assigned. PMID 1788988, 8361996, 8595701, 3276417. Closed in the default model.
- O2 + AM1c (cyclosporine) => H+ + H2O + AM1Ac (cyclosporine) in the endoplasmic reticulum. oxidation of AM1c to AM1Ac in hepatocytes (alternative mechanism), no gene assigned. PMID 8595701, 8361996. Closed in the default model.
- NADPH + O2 + AM1AL (cyclosporine) => H2O + NADP+ + AM1A (cyclosporine) in the endoplasmic reticulum. formation of AM1A-cyclosporine in hepatocytes, no gene assigned. PMID 8361996, 2568911, 10503812. Closed in the default model.
- AM1A (cyclosporine) [endoplasmic reticulum] => AM1A (cyclosporine) [cytosol]. AM1ACSitr, no gene assigned. Closed in the default model.
- ATP [cytosol] + H2O [cytosol] + AM1A (cyclosporine) [cytosol] => ADP [cytosol] + H+ [cytosol] + Pi [cytosol] + AM1A (cyclosporine) [extracellular]. efflux of AM1A-cyclosporine into bile, no gene assigned. PMID 8361996, 8595701, 3276417, 1788988. Closed in the default model.
- AM1A (cyclosporine) [cytosol] => AM1A (cyclosporine) [extracellular]. efflux of AM1A (cyclosporine) into portal blood, no gene assigned. PMID 8849485, 1389941, 8361996, 8595701. Closed in the default model.
- NADP+ + AM1 (cyclosporine) => H+ + NADPH + AM1AL (cyclosporine) in the cytosol. formation of AM1AL-cyclosporine in hepatocytes, no gene assigned. PMID 8361996, 2568911, 10503812. Closed in the default model.
- ATP [cytosol] + H2O [cytosol] + AM1AL (cyclosporine) [cytosol] => ADP [cytosol] + H+ [cytosol] + Pi [cytosol] + AM1AL (cyclosporine) [extracellular]. efflux of AM1AL-cyclosporine into bile, no gene assigned. PMID 1788988, 8361996, 8595701, 3276417. Closed in the default model.
- AM1AL (cyclosporine) [cytosol] => AM1AL (cyclosporine) [extracellular]. efflux of AM1AL (cyclosporine) into portal blood, no gene assigned. PMID 8849485, 1389941, 8361996, 8595701. Closed in the default model.
- AM1AL (cyclosporine) [cytosol] => AM1AL (cyclosporine) [endoplasmic reticulum]. AM1ALCSitr, no gene assigned. Closed in the default model.
- H+ + SAH + AM1c9 (cyclosporine) => SAM + AM1c4N9 (cyclosporine) in the cytosol. demethylation of AM1c9 to AM1c4N9 in hepatocytes (alternative mechanism), no gene assigned. PMID 8595701, 8361996. Closed in the default model.
- ATP [cytosol] + H2O [cytosol] + AM1c4N9 (cyclosporine) [cytosol] => ADP [cytosol] + H+ [cytosol] + Pi [cytosol] + AM1c4N9 (cyclosporine) [extracellular]. efflux of AM1c4N9-cyclosporine into bile, no gene assigned. PMID 1788988, 8361996, 8595701, 3276417. Closed in the default model.
- H+ + NADPH + O2 + AM1c (cyclosporine) => H2O + NADP+ + AM1c9 (cyclosporine) in the endoplasmic reticulum. oxidation of AM1c to AM1c9 in hepatocytes (alternative mechanism), no gene assigned. PMID 8595701, 8361996. Closed in the default model.
- AM1c9 (cyclosporine) [endoplasmic reticulum] => AM1c9 (cyclosporine) [cytosol]. AM1C9CSitr, no gene assigned. Closed in the default model.
- ATP [cytosol] + H2O [cytosol] + AM1c9 (cyclosporine) [cytosol] => ADP [cytosol] + H+ [cytosol] + Pi [cytosol] + AM1c9 (cyclosporine) [extracellular]. efflux of AM1c9-cyclosporine into bile, no gene assigned. PMID 8361996, 8595701, 3276417, 1788988. Closed in the default model.
- AM1c9 (cyclosporine) [cytosol] => AM1c9 (cyclosporine) [extracellular]. efflux of AM1c9-cyclosporine into hepatic vein, no gene assigned. PMID 8361996, 8595701, 3276417, 1788988. Closed in the default model.
- H+ + NADPH + O2 + cyclosporine => H2O + NADP+ + AM1c (cyclosporine) in the endoplasmic reticulum. oxidation of cyclosporine to AM1c in hepatocytes, no gene assigned. PMID 8361996, 2568911, 10503812. Closed in the default model.
- UDP-glucuronate + AM1c (cyclosporine) => H+ + UDP + AM1c-glucuronide (cyclosporine) in the endoplasmic reticulum. glucuronidation of AM1c in hepatocytes, no gene assigned. PMID 8361996. Closed in the default model.
- AM1c (cyclosporine) [endoplasmic reticulum] => AM1c (cyclosporine) [cytosol]. AM1CCSitr, no gene assigned. Closed in the default model.
- ATP [cytosol] + H2O [cytosol] + AM1c (cyclosporine) [cytosol] => ADP [cytosol] + H+ [cytosol] + Pi [cytosol] + AM1c (cyclosporine) [extracellular]. efflux of AM1c-cyclosporine into bile, no gene assigned. PMID 8361996, 8595701, 3276417, 1788988. Closed in the default model.
- AM1c (cyclosporine) [cytosol] => AM1c (cyclosporine) [extracellular]. efflux of AM1c-cyclosporine into hepatic vein, no gene assigned. PMID 8361996, 8595701, 3276417, 1788988. Closed in the default model.
- H+ + NADPH + O2 + cyclosporine => H2O + NADP+ + AM1 (cyclosporine) in the endoplasmic reticulum. oxidation of cyclosporine to AM1 in hepatocytes (EC 1.14.13.-, 1.14.14.1), encoded by CYP3A5 or CYP3A4. PMID 8361996, 2568911, 10503812. Closed in the default model.
- AM1 (cyclosporine) [endoplasmic reticulum] => AM1 (cyclosporine) [cytosol]. AM1CSAitr, no gene assigned. Closed in the default model.
- AM1 (cyclosporine) [cytosol] => AM1 (cyclosporine) [extracellular]. efflux of AM1 (cyclosporine) into portal blood, no gene assigned. PMID 8849485, 1389941, 8361996, 8595701. Closed in the default model.
- ATP [cytosol] + H2O [cytosol] + AM1 (cyclosporine) [cytosol] => ADP [cytosol] + H+ [cytosol] + Pi [cytosol] + AM1 (cyclosporine) [extracellular]. efflux of AM1-cyclosporine into bile, no gene assigned. PMID 8361996, 8595701, 3276417, 1788988. Closed in the default model.
- H+ + SAH + AM9 (cyclosporine) => SAM + AM4N9 (cyclosporine) in the cytosol. demethylation of AM9 to AM4N9 in hepatocytes, no gene assigned. PMID 8361996, 2568911, 10503812. Closed in the default model.
- AM4N9 (cyclosporine) [cytosol] => AM4N9 (cyclosporine) [extracellular]. efflux of AM4N9-cyclosporine into hepatic vein, no gene assigned. PMID 8361996, 8595701, 3276417, 1788988. Closed in the default model.
- ATP [cytosol] + H2O [cytosol] + AM4N9 (cyclosporine) [cytosol] => ADP [cytosol] + H+ [cytosol] + Pi [cytosol] + AM4N9 (cyclosporine) [extracellular]. efflux of AM4N9-cyclosporine into bile, no gene assigned. PMID 8361996, 8595701, 3276417, 1788988. Closed in the default model.
- H+ + NADPH + O2 + AM4N (cyclosporine) => H2O + NADP+ + AM4N9 (cyclosporine) in the endoplasmic reticulum. oxidation of AM4N to AM4N9 in hepatocytes, no gene assigned. PMID 8361996, 2568911, 10503812. Closed in the default model.
- AM4N9 (cyclosporine) [endoplasmic reticulum] => AM4N9 (cyclosporine) [cytosol]. AM4N9CSitr, no gene assigned. Closed in the default model.
- H+ + SAH + cyclosporine => SAM + AM4N (cyclosporine) in the cytosol. demethylation of cyclosporine to AM4N in hepatocytes, no gene assigned. PMID 8361996, 2568911, 10503812. Closed in the default model.
- ATP [cytosol] + H2O [cytosol] + AM4N (cyclosporine) [cytosol] => ADP [cytosol] + H+ [cytosol] + Pi [cytosol] + AM4N (cyclosporine) [extracellular]. efflux of AM4N-cyclosporine into bile, no gene assigned. PMID 8361996, 8595701, 3276417, 1788988. Closed in the default model.
- AM4N (cyclosporine) [cytosol] => AM4N (cyclosporine) [extracellular]. efflux of AM4N (cyclosporine) into portal blood, no gene assigned. PMID 8849485, 1389941, 8361996, 8595701. Closed in the default model.
- AM4N (cyclosporine) [cytosol] => AM4N (cyclosporine) [endoplasmic reticulum]. AM4NCSitr, no gene assigned. Closed in the default model.
- H+ + NADPH + O2 + cyclosporine => H2O + NADP+ + AM9 (cyclosporine) in the endoplasmic reticulum. oxidation of cyclosporine to AM9 in hepatocytes (EC 1.14.13.-, 1.14.14.1), encoded by CYP3A5 or CYP3A4. PMID 8361996, 2568911, 10503812. Closed in the default model.
- AM9 (cyclosporine) [endoplasmic reticulum] => AM9 (cyclosporine) [cytosol]. AM9CSAitr, no gene assigned. Closed in the default model.
- ATP [cytosol] + H2O [cytosol] + AM9 (cyclosporine) [cytosol] => ADP [cytosol] + H+ [cytosol] + Pi [cytosol] + AM9 (cyclosporine) [extracellular]. efflux of AM9-cyclosporine into bile, no gene assigned. PMID 8361996, 8595701, 3276417, 1788988. Closed in the default model.
- AM9 (cyclosporine) [cytosol] => AM9 (cyclosporine) [extracellular]. efflux of AM9 (cyclosporine) into portal blood, no gene assigned. PMID 8849485, 1389941, 8361996, 8595701. Closed in the default model.
- H+ [extracellular] + atorvastatin-acid [extracellular] => H+ [cytosol] + atorvastatin-acid [cytosol]. uptake of atorvastatin by enterocytes by MCT1, encoded by SLC16A1. PMID 10751037, 14695265, 9639576. Closed in the default model.
- ATP [cytosol] + H2O [cytosol] + atorvastatin-acid [cytosol] => ADP [cytosol] + H+ [cytosol] + Pi [cytosol] + atorvastatin-acid [extracellular]. efflux of atorvastatin acid by P-gp from the enterocytes into lumen (EC 3.6.3.44), encoded by ABCB1. PMID 10751037, 15616150. Closed in the default model.
- HCO3- [cytosol] + atorvastatin-acid [extracellular] => HCO3- [extracellular] + atorvastatin-acid [cytosol]. uptake of atorvastatin by enterocytes, encoded by SLCO2B1. Closed in the default model.
- ATP + atorvastatin-acid => AMP + PPi + atorvastatin-lactone in the cytosol. lactonization of atorvastatin in hepatocytes, no gene assigned. PMID 11038166, 14531725, 11950779. Closed in the default model.
- H2O + atorvastatin-lactone => H+ + atorvastatin-acid in the cytosol. conversion of lactone to acid form of atorvastatin in hepatocytes (EC 3.1.1.2), encoded by PON3. PMID 11038166, 14531725, 11950779. Closed in the default model.
- atorvastatin-acid [cytosol] => atorvastatin-acid [endoplasmic reticulum]. ATVACIDitr, no gene assigned. Closed in the default model.
- UDP-glucuronate + atorvastatin-acid => UDP + atorvastatin-acyl-glucuronide / G2 in the endoplasmic reticulum. glucuronidation of atorvastatin to atorvastatin acyl glucuronide (G2) in hepatocytes (EC 2.4.1.17), encoded by UGT2B7 or UGT1A1 or UGT1A8 or UGT1A3 or UGT1A4. PMID 17470524. Closed in the default model.